A KEGG organism pathway
Organism: Streptomyces malaysiensis subsp. malaysiensis DSM 4137 (Prokaryotes > Bacteria > Actinomycetota > Streptomyces)
Derived from the reference map by orthology, which does not show that the pathway is active here.

[Interactions and regulation (reference wiring, genes placed by orthology)]
Orthophosphate is linked to the complex of SMALA_4210 [pstB] + SMALA_4211 [pstA] + SMALA_4212 [pstC] + SMALA_4213 [pstS]/SMALA_5406 [pstS] (relation type not given).
Orthophosphoric monoester is linked to the complex of SMALA_0909 [phnC] + SMALA_0908 [phnE] + SMALA_0910 [phnD] (relation type not given).
Teichoic acid is linked to the complex of SMALA_6336 [tagH] + SMALA_6335 [tagG] (relation type not given).
Alkanesulfonate is linked to the complex of SMALA_0994 [ssuB] group (SMALA_0994 [ssuB], SMALA_0893 [ssuB], SMALA_7947 [ssuB], SMALA_0384 [ssuB], SMALA_5972 [ssuB], SMALA_0155 [ssuB], SMALA_8068 [ssuB]) + SMALA_0995 [ssuC] group (SMALA_0995 [ssuC], SMALA_0892 [ssuC], SMALA_7946 [ssuC], SMALA_0383 [ssuC], SMALA_5971 [ssuC], SMALA_8070 [ssuC], SMALA_0154 [ssuC]) + SMALA_0996 [ssuA] group (SMALA_0996 [ssuA], SMALA_0894 [ssuA], SMALA_7948 [ssuA], SMALA_0385 [ssuA], SMALA_0153 [ssuA], SMALA_5973 [ssuA], SMALA_8069 [ssuA]) (relation type not given).
Oleandomycin is linked to the complex of SMALA_2173 [oleC4] + SMALA_2174 [oleC5] (relation type not given).
Spermidine/Putrescine is linked to the complex of SMALA_5601 [potA] + SMALA_5602 [potB] + SMALA_5603 [potC] + SMALA_5600 [potD] (relation type not given).
Thiamine is linked to the complex of SMALA_5585 [thiQ] + SMALA_5584 [thiP] + SMALA_5583 [thiB] (relation type not given).
Fe3+ is linked to the complex of SMALA_7799 [afuC]/SMALA_8458 [afuC] + SMALA_7800 [afuB]/SMALA_8459 [afuB] + SMALA_7801 [afuA]/SMALA_7802 [afuA]/SMALA_8460 [afuA] (relation type not given).
Molybdate is linked to the complex of SMALA_4021 [modC] + SMALA_4020 [modB] + SMALA_4019 [modA] (relation type not given).
L-Glutamate is linked to the complex of SMALA_6057 [gluA]/SMALA_5698 [gluA] + SMALA_6060 [gluD]/SMALA_5695 [gluD] + SMALA_6059 [gluC]/SMALA_5696 [gluC] + SMALA_6058 [gluB]/SMALA_5697 [gluB] (relation type not given).
Maltose/Maltodextrin is linked to SMALA_3490 [msmX] (relation type not given).
Betaine/Choline/L-Proline is linked to the complex of SMALA_1414 [proV]/SMALA_3326 [proV] + SMALA_1413 [proW]/SMALA_3325 [proW] + SMALA_3324 [proX] (relation type not given).
Betaine/Choline/L-Proline is linked to the complex of SMALA_3182 [opuA]/SMALA_3574 [opuA] + SMALA_3183 [opuBD] group (SMALA_3183 [opuBD], SMALA_3184 [opuBD], SMALA_3572 [opuBD], SMALA_3573 [opuBD]) + SMALA_3185 [opuC]/SMALA_3571 [opuC] (relation type not given).
Galactose oligosaccharide/Cyclomaltodextrin/Maltodextrin is linked to the complex of SMALA_3490 [msmX] + SMALA_2146 [ganQ] + SMALA_2147 [ganP] + SMALA_2148 [cycB] (relation type not given).
L-Valine/L-Leucine/L-Isoleucine is linked to the complex of SMALA_1937 [livF] + SMALA_1936 [livG] + SMALA_1935 [livM] + SMALA_1934 [livH] + SMALA_1933 [livK]/SMALA_3388 [livK] (relation type not given).
Melibiose/Raffinose/Isomaltotriose is linked to the complex of SMALA_3490 [msmX] + SMALA_2430 [msmG] group (SMALA_2430 [msmG], SMALA_7022 [msmG], SMALA_3056 [msmG], SMALA_7997 [msmG]) + SMALA_2429 [msmF] group (SMALA_2429 [msmF], SMALA_7021 [msmF], SMALA_3055 [msmF], SMALA_7998 [msmF]) + SMALA_2428 [msmE] group (SMALA_2428 [msmE], SMALA_7020 [msmE], SMALA_3054 [msmE], SMALA_7999 [msmE]) (relation type not given).
Mannitol/D-Sorbitol is linked to the complex of SMALA_3490 [msmX] + SMALA_7013 [smoG] + SMALA_7014 [smoF] + SMALA_7015 [smoE] (relation type not given).
D-Methionine is linked to the complex of SMALA_6435 [metN] + SMALA_6436 [metI] + SMALA_6437 [metQ] (relation type not given).
Sucrose/Maltose/alpha,alpha-Trehalose is linked to the complex of SMALA_3079 [aglE]/SMALA_4595 [aglE] + SMALA_3490 [msmX] + SMALA_3081 [aglG] + SMALA_3080 [aglF] (relation type not given).
Aldotetraouronic acid is linked to the complex of SMALA_1045 [lplC] + SMALA_1046 [lplB] + SMALA_1044 [lplA] (relation type not given).
Oligopeptide is linked to the complex of SMALA_5055 [oppF]/SMALA_5062 [oppF] + SMALA_5054 [oppD]/SMALA_5063 [oppD] + SMALA_5053 [oppC]/SMALA_5064 [oppC] + SMALA_5065 [oppB]/SMALA_5052 [oppB] + SMALA_5066 [oppA]/SMALA_5051 [oppA] (relation type not given).
alpha,alpha-Trehalose/Maltose is linked to the complex of SMALA_8248 [thuG] + SMALA_8249 [thuF] + SMALA_8250 [thuE] (relation type not given).
N-Acetyl-D-glucosamine is linked to the complex of SMALA_5879 [ngcG] + SMALA_5878 [ngcF] + SMALA_5877 [ngcE] (relation type not given).
Cellobiose is linked to the complex of SMALA_3490 [msmX] + SMALA_2850 [cebG] + SMALA_2849 [cebF] + SMALA_2848 [cebE] (relation type not given).
alpha-1,5-L-Arabinobiose/alpha-1,5-L-Arabinotriose/alpha-1,5-L-Arabinotetraose is linked to SMALA_3490 [msmX] (relation type not given).
Chitobiose is linked to the complex of SMALA_3032 [dasC]/SMALA_5197 [dasC] + SMALA_3033 [dasB]/SMALA_5196 [dasB] + SMALA_3034 [dasA]/SMALA_5195 [dasA] + SMALA_3490 [msmX] (relation type not given).
Xylobiose is linked to the complex of SMALA_2471 [bxlG] + SMALA_2470 [bxlF] + SMALA_2469 [bxlE] (relation type not given).
Coelichelin/Fe-enterobactin is linked to the complex of SMALA_4659 [desE] group (SMALA_4659 [desE], SMALA_7063 [fagD], SMALA_2247 [fagD], SMALA_7822 [fagD]) + SMALA_1737 [fepD]/SMALA_3442 [fepD]/SMALA_7819 [fepD] + SMALA_1735 [fepC]/SMALA_3444 [fepC]/SMALA_7821 [fepC] + SMALA_1736 [fepG]/SMALA_3443 [fepG]/SMALA_7820 [fepG] (relation type not given).
Fe(III)hydroxamate is linked to the complex of SMALA_1977 [fhuD] + SMALA_1978 [fhuB] + SMALA_1976 [fhuC] (relation type not given).
D-Glucose/D-Mannose is linked to SMALA_3490 [msmX] (relation type not given).
Adenosine/Inosine/Uridine is linked to the complex of SMALA_3268 [bmpA] + SMALA_3265 [nupC] + SMALA_3267 [nupA] + SMALA_3266 [nupB] (relation type not given).
Zinc cation is linked to the complex of SMALA_2517 [znuC] + SMALA_2518 [znuB] + SMALA_2516 [znuA] (relation type not given).
D-Xylose is linked to the complex of SMALA_5882 [xylG]/SMALA_6158 [xylG] + SMALA_5883 [xylH]/SMALA_6159 [xylH] + SMALA_5881 [xylF]/SMALA_6157 [xylF] (relation type not given).
AI-2/D-Ribose/D-Xylose is linked to the complex of SMALA_8179 [rbsA] group (SMALA_8179 [rbsA], SMALA_8087 [rbsA], SMALA_2760 [rbsA], SMALA_6195 [rbsA], SMALA_7880 [rbsA], SMALA_8002 [rbsA], SMALA_8239 [rbsA], SMALA_1026 [rbsA]) + SMALA_8180 [rbsC] group (SMALA_8180 [rbsC], SMALA_8240 [rbsC], SMALA_6196 [rbsC], SMALA_8003 [rbsC], SMALA_1027 [rbsC], SMALA_1028 [rbsC], SMALA_8086 [rbsC], SMALA_7881 [rbsC]) + SMALA_1461 [rbsB] group (SMALA_1461 [rbsB], SMALA_7875 [rbsB], SMALA_8088 [rbsB], SMALA_8238 [rbsB], SMALA_6197 [rbsB], SMALA_0606 [rbsB], SMALA_1030 [rbsB], SMALA_2761 [rbsB], SMALA_8001 [rbsB], SMALA_8178 [rbsB]) (relation type not given).
Cobalt ion is linked to the complex of SMALA_4710 [cbiQ] + SMALA_4709 [cbiM] + SMALA_4711 [cbiO] (relation type not given).
Nickel is linked to the complex of SMALA_4710 [cbiQ] + SMALA_4709 [cbiM] + SMALA_4711 [cbiO] (relation type not given).
Biotin is linked to SMALA_2640 [bioY] (relation type not given).
D-Rhamnose is linked to the complex of SMALA_6692 [rhaT] + SMALA_6694 [rhaQ] + SMALA_6693 [rhaP] + SMALA_6695 [rhaS] (relation type not given).
Biotin is linked to the complex of SMALA_2270 [ecfT]/SMALA_7901 [ecfT] + SMALA_2640 [bioY] (relation type not given).

[Genes]
SMALA_0996: putative ABC-type sulfonate transport system [K15553]
SMALA_0894: sulfonate binding protein precursor [K15553]
SMALA_7948: ABC transporter, substrate-binding component [K15553]
SMALA_0385: aliphatic sulfonates-binding lipoprotein [K15553]
SMALA_0153: ABC transporter substrate-binding protein [K15553]
SMALA_5973: ABC-type sulfate transporter periplasmic binding protein [K15553]
SMALA_8069: ABC-type nitrate/sulfonate/bicarbonate transport systems periplasmic components-like protein [K15553]
SMALA_0995: putative permease component of ABC transporter [K15554]
SMALA_0892: ABC transporter permease protein [K15554]
SMALA_7946: ABC transporter, permease component [K15554]
SMALA_0383: ABC-transport protein, membrane component [K15554]
SMALA_5971: transport system integral membrane protein [K15554]
SMALA_8070: binding-protein-dependent transport systems inner membrane component [K15554]
SMALA_0154: amino acid ABC transporter permease [K15554]
SMALA_0994: putative ATP-binding component of ABC transporter [K15555; EC 7.6.2.14]
SMALA_0893: ABC transporter ATP-binding protein [K15555; EC 7.6.2.14]
SMALA_7947: putative taurine transport ATP-binding protein [K15555; EC 7.6.2.14]
SMALA_0384: taurine ABC transporter, ATP-binding protein [K15555; EC 7.6.2.14]
SMALA_5972: ABC transporter ATP-binding protein [K15555; EC 7.6.2.14]
SMALA_0155: ABC transporter ATP-binding protein [K15555; EC 7.6.2.14]
SMALA_8068: ABC transporter, ATP-binding component [K15555; EC 7.6.2.14]
SMALA_4019: ABC transporter substrate-binding periplasmic transport [K02020]
SMALA_4020: molybdate ABC transporter, inner membrane subunit [K02018]
SMALA_4021: putative ATP-binding component of ABC transporter [K02017; EC 7.3.2.5]
SMALA_7801: extracellular solute-binding protein family 1 [K02012]
SMALA_7802: extracellular solute-binding protein [K02012]
SMALA_8460: iron ABC transporter substrate-binding protein [K02012]
SMALA_7800: putative iron(III)-transport system permease [K02011]
SMALA_8459: AfuB-like protein [K02011]
SMALA_7799: ABC transporter ATP binding protein [K02010; EC 7.2.2.7]
SMALA_8458: ABC transport protein, ATP-binding component [K02010; EC 7.2.2.7]
SMALA_5583: putative ABC transporter substrate-binding protein [K02064]
SMALA_5584: ABC transporter integral membrane protein [K02063]
SMALA_5585: ABC transporter ATP-binding protein [K02062; EC 7.6.2.15]
SMALA_5600: ABC transporter polyamine-binding lipoprotein [K11069]
SMALA_5603: polyamine ABC transporter integral membrane protein [K11070]
SMALA_5602: putative polyamine ABC transporter permease protein [K11071]
SMALA_5601: polyamine ABC transporter ATP-binding protein [K11072; EC 7.6.2.11]
SMALA_3324: glycine betaine-binding lipoprotein [K02002]
SMALA_1413: glycine betaine transport system permease protein [K02001]
SMALA_3325: putative glycine betaine ABC transporer permease protein [K02001]
SMALA_1414: glycine betaine/L-proline transport ATP binding subunit [K02000; EC 7.6.2.9]
SMALA_3326: glycine betaine ABC transporter ATP-binding protein [K02000; EC 7.6.2.9]
SMALA_3185: ABC transporter substrate-binding protein [K05845]
SMALA_3571: putative ABC transporter substrate-binding protein [K05845]
SMALA_3183: ABC transporter permease [K05846]
SMALA_3184: ABC transporter permease [K05846]
SMALA_3572: ABC transporter permease [K05846]
SMALA_3573: ABC transporter permease [K05846]
SMALA_3182: ABC transporter ATP-binding protein [K05847; EC 7.6.2.9]
SMALA_3574: ABC transporter ATP-binding protein [K05847; EC 7.6.2.9]
SMALA_3490: ABC transporter ATP-binding protein [K10112; EC 7.5.2.-]
SMALA_2148: putative ABC transporter maltose-binding protein [K15770]
SMALA_2147: putative maltose ABC transporter permease protein [K15771]
SMALA_2146: putative maltose ABC transporter permease protein [K15772]
SMALA_2428: sugar ABC transporter, substrate-binding protein, putative [K10117]
SMALA_7020: sugar ABC transporter, substrate-binding protein, putative [K10117]
SMALA_3054: extracellular solute-binding protein family 1 [K10117]
SMALA_7999: extracellular solute-binding protein family 1 [K10117]
SMALA_2429: carbohydrate ABC transporter membrane protein [K10118]
SMALA_7021: binding-protein-dependent transport systems inner membrane component [K10118]
SMALA_3055: sugar-binding protein of ABC transporter system [K10118]
SMALA_7998: binding-protein-dependent transport systems inner membrane component [K10118]
SMALA_2430: binding-protein-dependent transport systems inner membrane component [K10119]
SMALA_7022: binding-protein-dependent transport systems inner membrane component [K10119]
SMALA_3056: binding-protein-dependent transport systems inner membrane component [K10119]
SMALA_7997: binding-protein-dependent transport systems inner membrane component [K10119]
SMALA_7015: sugar ABC transporter solute-binding protein [K10227]
SMALA_7014: putative binding-protein dependent transport system subunit [K10228]
SMALA_7013: integral membrane sugar transport protein [K10229]
SMALA_3079: sugar ABC transporter solute-binding protein [K10232]
SMALA_4595: extracellular solute-binding protein family 1 [K10232]
SMALA_3080: sugar ABC transporter permease protein [K10233]
SMALA_3081: sugar ABC transporter permease protein [K10234]
SMALA_1044: extracellular solute-binding protein family 1 [K17318]
SMALA_1046: transport system integral membrane protein [K17319]
SMALA_1045: binding-protein-dependent transport systems inner membrane component [K17320]
SMALA_8250: putative ABC transporter substrate-binding protein [K10236]
SMALA_8249: ABC sugar transporter, permease component [K10237]
SMALA_8248: ABC sugar transporter, permease component [K10238]
SMALA_5877: ABC transporter solute-binding protein [K10200]
SMALA_5878: ABC transporter permease protein [K10201]
SMALA_5879: ABC transporter permease protein [K10202]
SMALA_2848: putative cellobiose ABC transporter solute-binding protein [K10240]
SMALA_2849: cellobiose ABC transporter permease protein [K10241]
SMALA_2850: cellobiose ABC transporter permease protein [K10242]
SMALA_3034: sugar ABC transporter solute-binding protein [K17329]
SMALA_5195: sugar transporter sugar binding protein [K17329]
SMALA_3033: sugar ABC transporter permease protein [K17330]
SMALA_5196: sugar transporter integral membrane protein [K17330]
SMALA_3032: sugar ABC transporter permease protein [K17331]
SMALA_5197: sugar transporter integral membrane protein [K17331]
SMALA_2469: putative extracellular solute-binding protein [K17326]
SMALA_2470: putative binding-protein-dependent transporter [K17327]
SMALA_2471: putative sugar ABC transporter integral membrane protein [K17328]
SMALA_2397: xylose ABC transporter, substrate-binding protein [K10546]
SMALA_2399: sugar ABC transporter transport permease [K10547]
SMALA_2398: sugar ABC transporter ATP-binding protein [K10548; EC 7.5.2.-]
SMALA_3268: basic membrane lipoprotein [K07335]
SMALA_3266: sugar ABC transporter integral membrane protein [K23535]
SMALA_3265: sugar ABC transporter integral membrane protein [K23536]
SMALA_3267: putative sugar ABC transporter ATP-binding protein [K23537]
SMALA_1461: sugar ABC transporter substrate-binding protein [K10439]
SMALA_7875: periplasmic binding protein/LacI transcriptional regulator [K10439]
SMALA_8088: ABC transporter substrate-binding protein [K10439]
SMALA_8238: sugar ABC transporter periplasmic protein [K10439]
SMALA_6197: secreted solute binding protein [K10439]
SMALA_0606: sugar ABC transporter substrate-binding protein [K10439]
SMALA_1030: sugar ABC transporter, periplasmic sugar-binding protein [K10439]
SMALA_2761: D-ribose ABC transporter permease protein [K10439]
SMALA_8001: ABC-type sugar transport system periplasmic component-like protein [K10439]
SMALA_8178: ribose ABC transporter, periplasmic binding protein [K10439]
SMALA_8180: ribose ABC transporter, permease protein [K10440]
SMALA_8240: ABC sugar transporter, permease component [K10440]
SMALA_6196: ABC transporter integral membrane protein [K10440]
SMALA_8003: ribose ABC transporter, permease protein [K10440]
SMALA_1027: ABC transporter, membrane spanning protein [K10440]
SMALA_1028: monosaccharide-transporting ATPase [K10440]
SMALA_8086: ABC transporter permease protein [K10440]
SMALA_7881: ribose transport system permease protein RbsC [K10440]
SMALA_8179: putative ATP-binding component of ABC transporter [K10441; EC 7.5.2.7]
SMALA_8087: ABC transporter ATP-binding protein [K10441; EC 7.5.2.7]
SMALA_2760: ABC transporter protein, ATP binding component [K10441; EC 7.5.2.7]
SMALA_6195: ABC transporter protein, ATP binding component [K10441; EC 7.5.2.7]
SMALA_7880: ribose transport ATP-binding protein RbsA [K10441; EC 7.5.2.7]
SMALA_8002: sugar ABC transporter, ATP-binding protein [K10441; EC 7.5.2.7]
SMALA_8239: D-ribose transporter ATP binding protein [K10441; EC 7.5.2.7]
SMALA_1026: ABC transporter, nucleotide binding/ATPase protein [K10441; EC 7.5.2.7]
SMALA_2763: D-ribose pyranase [K06726; EC 5.4.99.62]
SMALA_5881: sugar ABC transporter solute-binding protein [K10543]
SMALA_6157: sugar ABC transporter solute-binding protein [K10543]
SMALA_5883: monosaccharide-transporting ATPase [K10544]
SMALA_6159: monosaccharide-transporting ATPase [K10544]
SMALA_5882: sugar ABC transporter, ATP-binding protein [K10545; EC 7.5.2.10]
SMALA_6158: sugar ABC transporter, ATP-binding protein [K10545; EC 7.5.2.10]
SMALA_6695: sugar transporter, solute binding component [K10559]
SMALA_6693: monosaccharide-transporting ATPase [K10560]
SMALA_6694: monosaccharide-transporting ATPase [K10561]
SMALA_6692: ribose transport ATP-binding protein RbsA [K10562; EC 7.5.2.-]
SMALA_4213: putative high-affinity phosphate-binding protein [K02040]
SMALA_5406: putative phosphate binding ABC transporter [K02040]
SMALA_4212: phosphate ABC transporter permease protein [K02037]
SMALA_4211: phosphate ABC transporter permease protein [K02038]
SMALA_4210: phosphate ABC transporter ATP-binding protein [K02036; EC 7.3.2.1]
SMALA_0910: phosphonate-binding periplasmic protein [K02044]
SMALA_0908: phosphonate ABC transporter, inner membrane subunit [K02042]
SMALA_0909: phosphonate ABC transporter, ATP-binding protein [K02041; EC 7.3.2.2]
SMALA_6058: putative glutamate ABC transporter substrate-binding protein [K10005]
SMALA_5697: putative glutamate ABC transporter substrate-binding protein [K10005]
SMALA_6059: glutamate transport system permease protein [K10006]
SMALA_5696: glutamate transport system permease protein [K10006]
SMALA_6060: glutamate transport system permease protein [K10007]
SMALA_5695: glutamate ABC transporter permease protein [K10007]
SMALA_6057: putative glutamate ABC transporter ATP-binding protein [K10008; EC 7.4.2.1]
SMALA_5698: putative glutamate ABC transporter ATP-binding protein [K10008; EC 7.4.2.1]
SMALA_1933: branched chain amino acid binding protein [K01999]
SMALA_3388: lipoprotein [K01999]
SMALA_1934: branched chain amino acid transport permease [K01997]
SMALA_1935: putative ABC transporter integral membrane subunit [K01998]
SMALA_1936: putative ABC transporter ATP-binding subunit [K01995]
SMALA_1937: putative ABC transporter ATP-binding subunit [K01996]
SMALA_6437: ABC transporter substrate-binding protein [K02073]
SMALA_6436: ABC transporter permease protein [K02072]
SMALA_6435: ABC transporter ATP-binding protein [K02071]
SMALA_5066: putative peptide ABC transporter substrate-binding protein [K15580]
SMALA_5051: putative peptide ABC transporter substrate-binding protein [K15580]
SMALA_5065: peptide ABC transporter permease protein [K15581]
SMALA_5052: peptide ABC transporter permease protein [K15581]
SMALA_5053: ABC peptide transporter, permease component [K15582]
SMALA_5064: putative peptide ABC transporter permease protein [K15582]
SMALA_5054: oligopeptide ABC transporter ATP-binding protein [K15583]
SMALA_5063: oligopeptide ABC transporter ATP-binding protein [K15583]
SMALA_5055: putative peptide ABC transporter ATP-binding protein [K10823]
SMALA_5062: oligopeptide ABC transporter ATP-binding protein [K10823]
SMALA_4659: ferric ion-siderophore ABC transporter substrate-binding protein [K25287]
SMALA_7063: ABC transporter substrate-binding protein [K25286]
SMALA_2247: putative iron-siderophore ABC transporter substrate-binding protein [K25286]
SMALA_7822: ABC transporter, periplasmic solute-binding protein [K25286]
SMALA_1737: ferrichrome ABC transport system permease protein [K23186]
SMALA_3442: iron ABC transporter [K23186]
SMALA_7819: iron-siderophore permease transmembrane protein [K23186]
SMALA_1736: ferrichrome ABC transport system permease protein [K23187]
SMALA_3443: iron ABC transporter [K23187]
SMALA_7820: iron-siderophore transporter permease [K23187]
SMALA_1735: ABC transporter ATP-binding protein [K23188; EC 7.2.2.17, 7.2.2.-]
SMALA_3444: Fe(3+) enterobactin transport ATP-binding protein [K23188; EC 7.2.2.17, 7.2.2.-]
SMALA_7821: Fe(3+) siderophore transport ATP-binding protein [K23188; EC 7.2.2.17, 7.2.2.-]
SMALA_1977: binding-protein-dependent transport lipoprotein [K23227]
SMALA_1978: iron-hydroxamate transporter permease subunit [K23228]
SMALA_1976: ABC transporter ATP-binding protein [K10829; EC 7.2.2.16]
SMALA_2516: ABC-transporter metal-binding lipoprotein [K09815]
SMALA_2518: putative metal transport ABC transporter permease protein [K09816]
SMALA_2517: metal transport ABC transporter [K09817; EC 7.2.2.20]
SMALA_4709: cobalamin (vitamin B12) biosynthesis CbiM protein [K02007]
SMALA_4710: integral membrane transport protein [K02008]
SMALA_4711: cobalt ABC transporter, ATPase subunit [K02006]
SMALA_2640: biotin synthase [K03523]
SMALA_2270: cobalt transport system, permease component [K16785]
SMALA_7901: cobalt transport protein [K16785]
SMALA_6335: ABC transporter integral membrane protein [K09692]
SMALA_6336: ABC transporter ATP-binding component [K09693; EC 7.5.2.4]
SMALA_2174: ABC transporter transmembrane component [K18233]
SMALA_2173: ABC transporter ATP-binding protein [K18232]
SMALA_3071: cell division protein [K09811]
SMALA_3072: cell division ATP-binding protein [K09812]
SMALA_4244: phosphate ABC transporter ATPase [K18887]
SMALA_4245: phosphate ABC transporter ATPase [K18888]
SMALA_2971: bacteriocin/lantibiotic ABC transporter [K20344]
SMALA_3833: ABC transporter ATP-binding protein [K16014]
SMALA_5723: putative ABC transporter ATP-binding protein [K18230]

Name of this pathway: ABC transporters - Streptomyces malaysiensis subsp. malaysiensis DSM 4137
KEGG pathway smal02010
Class: Environmental Information Processing > Membrane transport

The ATP-binding cassette (ABC) transporters form one of the largest known protein families, and are widespread in bacteria, archaea, and eukaryotes. They couple ATP hydrolysis to active transport of a wide variety of substrates such as ions, sugars, lipids, sterols, peptides, proteins, and drugs. The structure of a prokaryotic ABC transporter usually consists of three components; typically two integral membrane proteins each having six transmembrane segments, two peripheral proteins that bind and hydrolyze ATP, and a periplasmic (or lipoprotein) substrate-binding protein. Many of the genes for the three components form operons as in fact observed in many bacterial and archaeal genomes. On the other hand, in a typical eukaryotic ABC transporter, the membrane spanning protein and the ATP-binding protein are fused, forming a multi-domain protein with the membrane-spanning domain (MSD) and the nucleotide-binding domain (NBD).
